Cardiolipin Biosynthesis CL(18:2(9Z,12Z)/22:5(4Z,7Z,10Z,13Z,16Z)/22:5(4Z,7Z,10Z,13Z,16Z)/16:1(9Z)) (SMP0079684, PW080700)

Organism: Bos taurus
Category: Metabolite Pathway / Metabolic
Propagated by homology from SMP0029486

Description
Cardiolipin (CL) is an important component of the inner mitochondrial membrane where it constitutes about 20% of the total lipid composition. It is essential for the optimal function of numerous enzymes that are involved in mitochondrial energy metabolism. (Wikipedia) Cardiolipin biosynthesis occurs mainly in the mitochondria, but there also exists an alternative synthesis route for CDP-diacylglycerol that takes place in the endoplasmic reticulum. This second route may supplement this pathway. All membrane-localized enzymes are coloured dark green in the image. First, dihydroxyacetone phosphate (or glycerone phosphate) from glycolysis is used by the cytosolic enzyme glycerol-3-phosphate dehydrogenase [NAD(+)] to synthesize sn-glycerol 3-phosphate. Second, the mitochondrial outer membrane enzyme glycerol-3-phosphate acyltransferase esterifies an acyl-group to the sn-1 position of sn-glycerol 3-phosphate to form 1-acyl-sn-glycerol 3-phosphate (lysophosphatidic acid or LPA). Third, the enzyme 1-acyl-sn-glycerol-3-phosphate acyltransferase converts LPA into phosphatidic acid (PA or 1,2-diacyl-sn-glycerol 3-phosphate) by esterifying an acyl-group to the sn-2 position of the glycerol backbone. PA is then transferred to the inner mitochondrial membrane to continue cardiolipin synthesis. Fourth, magnesium-dependent phosphatidate cytidylyltransferase catalyzes the conversion of PA into CDP-diacylglycerol. Fifth, CDP-diacylglycerol--glycerol-3-phosphate 3-phosphatidyltransferase synthesizes phosphatidylglycerophosphate (PGP). Sixth, phosphatidylglycerophosphatase and protein-tyrosine phosphatase dephosphorylates PGP to form phosphatidylglycerol (PG). Last, cardiolipin synthase catalyzes the synthesis of cardiolipin by transferring a phosphatidyl group from a second CDP-diacylglycerol to PG. It requires a divalent metal cation cofactor.

Proteins
Glycerol-3-phosphate dehydrogenase [NAD(+)], cytoplasmic (GPD1, Q5EA88); Phosphatidate cytidylyltransferase 2 (CDS2, A0JNC1); Dihydroxyacetone phosphate acyltransferase (GNPAT, A4IF87); CDP-diacylglycerol--glycerol-3-phosphate 3-phosphatidyltransferase, mitochondrial (PGS1, Q2KJ28); CRLS1 protein (CRLS1, A5PJS7); Protein tyrosine phosphatase, mitochondrial 1 (PTPMT1, Q2NKZ7); 1-acyl-sn-glycerol-3-phosphate acyltransferase delta (AGPAT4, Q5E9R2)

Metabolites
CDP-DG(18:2(9Z,12Z)/22:5(4Z,7Z,10Z,13Z,16Z)); CDP-DG(22:5(4Z,7Z,10Z,13Z,16Z)/16:1(9Z)); CL(18:2(9Z,12Z)/22:5(4Z,7Z,10Z,13Z,16Z)/22:5(4Z,7Z,10Z,13Z,16Z)/16:1(9Z)); Coenzyme A; Cytidine monophosphate; Cytidine triphosphate; Dihydroxyacetone phosphate; Glycerol 3-phosphate; Hydrogen Ion; LPA(18:2(9Z,12Z)/0:0); Linoleoyl-CoA; NAD; NADH; Osbondoyl-CoA; PA(18:2(9Z,12Z)/22:5(4Z,7Z,10Z,13Z,16Z)); PG(18:2(9Z,12Z)/22:5(4Z,7Z,10Z,13Z,16Z)); PGP(18:2(9Z,12Z)/22:5(4Z,7Z,10Z,13Z,16Z)); Phosphate; Pyrophosphate; Water

Steps
1. NADH + Dihydroxyacetone phosphate + Hydrogen Ion => NAD + Glycerol 3-phosphate; enzyme: Glycerol-3-phosphate dehydrogenase [NAD(+)], cytoplasmic (GPD1)
2. Linoleoyl-CoA + Glycerol 3-phosphate => Coenzyme A + LPA(18:2(9Z,12Z)/0:0); enzyme: Dihydroxyacetone phosphate acyltransferase (GNPAT)
3. Osbondoyl-CoA + LPA(18:2(9Z,12Z)/0:0) => Coenzyme A + PA(18:2(9Z,12Z)/22:5(4Z,7Z,10Z,13Z,16Z)); enzyme: 1-acyl-sn-glycerol-3-phosphate acyltransferase delta (AGPAT4)
4. Transport: PA(18:2(9Z,12Z)/22:5(4Z,7Z,10Z,13Z,16Z)) [Mitochondrial Outer Membrane] => PA(18:2(9Z,12Z)/22:5(4Z,7Z,10Z,13Z,16Z)) [Mitochondrial Inner Membrane]
5. PA(18:2(9Z,12Z)/22:5(4Z,7Z,10Z,13Z,16Z)) + Cytidine triphosphate => CDP-DG(18:2(9Z,12Z)/22:5(4Z,7Z,10Z,13Z,16Z)) + Pyrophosphate; enzyme: Phosphatidate cytidylyltransferase 2 (CDS2); EC 2.7.7.41
6. CDP-DG(18:2(9Z,12Z)/22:5(4Z,7Z,10Z,13Z,16Z)) + Glycerol 3-phosphate => Cytidine monophosphate + PGP(18:2(9Z,12Z)/22:5(4Z,7Z,10Z,13Z,16Z)); enzyme: CDP-diacylglycerol--glycerol-3-phosphate 3-phosphatidyltransferase, mitochondrial (PGS1); EC 2.7.8.5
7. Water + PGP(18:2(9Z,12Z)/22:5(4Z,7Z,10Z,13Z,16Z)) => PG(18:2(9Z,12Z)/22:5(4Z,7Z,10Z,13Z,16Z)) + Phosphate; enzyme: Protein tyrosine phosphatase, mitochondrial 1 (PTPMT1)
8. CDP-DG(22:5(4Z,7Z,10Z,13Z,16Z)/16:1(9Z)) + PG(18:2(9Z,12Z)/22:5(4Z,7Z,10Z,13Z,16Z)) => Cytidine monophosphate + CL(18:2(9Z,12Z)/22:5(4Z,7Z,10Z,13Z,16Z)/22:5(4Z,7Z,10Z,13Z,16Z)/16:1(9Z)); enzyme: CRLS1 protein (CRLS1)

Linked pathways
Glycolysis via Dihydroxyacetone phosphate

References
PMID 22409430, PMID 16305752, PMID 19393038